One subsystem of ec042 (PaulineGHG/aucomana), a genome-scale metabolic model of an organism or community that the file does not name: 4 reactions and 4 genes.

1. lipid A biosynthesis lauroyl acyltransferase
   a dodecanoyl-[acp] + α-Kdo-(2->4)-α-Kdo-(2->6)-lipid IVA (E. coli) → α-Kdo-(2->4)-α-Kdo-(2->6)-(lauroyl)-lipid IVA (E. coli) + a soluble [acyl-carrier protein]  (cytosol)
   Genes: EC042_1122

2. lipid A biosynthesis (KDO)2-(lauroyl)-lipid IVA acyltransferase
   a myristoyl-[acp] + α-Kdo-(2->4)-α-Kdo-(2->6)-(lauroyl)-lipid IVA (E. coli) → α-D-Kdo-(2→4)-α-D-Kdo-(2→6)-lipid A (E. coli) + a soluble [acyl-carrier protein]  (cytosol)
   Genes: EC042_2022 and EC042_4769

3. palmitoleoyl acyltransferase
   a palmitoleoyl-[acp] + α-Kdo-(2->4)-α-Kdo-(2->6)-lipid IVA (E. coli) → Kdo2-(palmitoleoyl)-lipid IVA + a soluble [acyl-carrier protein]  (cytosol)
   Genes: EC042_2597

4. lipid A biosynthesis (KDO)2-(lauroyl)-lipid IVA acyltransferase
   a myristoyl-[acp] + Kdo2-(palmitoleoyl)-lipid IVA → (Kdo)2-lipid A, cold adapted + a soluble [acyl-carrier protein]  (cytosol)
   Genes: EC042_2022 and EC042_4769

Genes: EC042_1122, EC042_2022, EC042_4769, EC042_2597

Subsystem: superpathway of (Kdo)2-lipid A biosynthesis